filtered-Reactions.tbl (DriesClose/Validation-PaRMMoSaHN): palmitoleate biosynthesis I (from (5Z)-dodec-5-enoate)
Organism: an organism or community that the file does not name
45 reactions and 6 genes.

- H+ + NADH + (2E)-Dodecenoyl-[acp] → NAD + Dodecanoyl-ACP in the cytosol. Dodecanoyl-[acyl-carrier protein]:malonyl-CoA C-acyltransferase(decarboxylating, oxoacyl- and enoyl-reducing) (EC 1.3.1.9), encoded by MAHDIM_03195 or MAHDIM_04390. KEGG R04724; MetaNetX MNXR109080.
- H+ + Dodecanoyl-ACP + Malonyl-acyl-carrierprotein- → CO2 + 3-oxotetradecanoyl-acp + ACP in the cytosol. dodecanoyl-[acyl-carrier-protein]:malonyl-[acyl-carrier-protein] C-acyltransferase (decarboxylating) (EC 2.3.1.180), encoded by MAHDIM_04390 or MAHDIM_04605 or MAHDIM_04625. KEGG R04726; MetaNetX MNXR109082.
- (R)-3-Hydroxybutanoyl-[acyl-carrier protein] → H2O + But-2-enoyl-[acyl-carrier protein] in the cytosol. (3R)-3-Hydroxybutanoyl-[acyl-carrier-protein] hydro-lyase (EC 4.2.1.59, 4.2.1.58, 4.2.1.60, 4.2.1.61), encoded by MAHDIM_03190 or MAHDIM_04635. KEGG R04428; MetaNetX MNXR94886.
- H+ + NADH + But-2-enoyl-[acyl-carrier protein] → NAD + Butyryl-ACP in the cytosol. Butyryl-[acyl-carrier protein]:malonyl-CoA C-acyltransferase(decarboxylating, oxoacyl- and enoyl-reducing) (EC 1.3.1.9), encoded by MAHDIM_03195 or MAHDIM_04390. KEGG R04429; MetaNetX MNXR108883.
- H+ + Butyryl-ACP + Malonyl-acyl-carrierprotein- → CO2 + 3-Oxohexanoyl-[acp] + ACP in the cytosol. butyryl-[acyl-carrier protein]:malonyl-[acyl-carrier-protein] C-acyltransferase (decarboxylating) (EC 2.3.1.180), encoded by MAHDIM_04390 or MAHDIM_04605 or MAHDIM_04625. KEGG R04952; MetaNetX MNXR109245.
- (R)-3-Hydroxyacyl-[acyl-carrier protein] ⇌ H2O + But-2-enoyl-[acyl-carrier protein] in the cytosol. 3-hydroxyacyl-[acyl-carrier-protein] dehydratase (n-C4:0) (EC 4.2.1.59, 4.2.1.58, 4.2.1.60, 4.2.1.61), encoded by MAHDIM_03190 or MAHDIM_04635.
- D-3-Hydroxyhexanoyl-[acp] ⇌ H2O + (2E)-Hexenoyl-[acp] in the cytosol. (3R)-3-Hydroxybutanoyl-[acyl-carrier-protein] hydro-lyase (EC 4.2.1.59, 4.2.1.58, 4.2.1.60, 4.2.1.61), encoded by MAHDIM_03190 or MAHDIM_04390 or MAHDIM_04635. KEGG R04954; MetaNetX MNXR94887.
- H+ + NADH + (2E)-Hexenoyl-[acp] → NAD + Hexanoyl-ACP in the cytosol. Hexanoyl-[acyl-carrier protein]:malonyl-CoA C-acyltransferase(decarboxylating, oxoacyl- and enoyl-reducing) (EC 1.3.1.9), encoded by MAHDIM_03195 or MAHDIM_04390. KEGG R04955; MetaNetX MNXR109246.
- H+ + Hexanoyl-ACP + Malonyl-acyl-carrierprotein- → CO2 + 3-oxooctanoyl-acp + ACP in the cytosol. hexanoyl-[acyl-carrier protein]:malonyl-[acyl-carrier-protein] C-acyltransferase (decarboxylating) (EC 2.3.1.180), encoded by MAHDIM_04390 or MAHDIM_04605 or MAHDIM_04625. KEGG R04957; MetaNetX MNXR109248.
- R-3-hydroxypalmitoyl-acyl-carrierprotein- ⇌ H2O + (2E)-Hexadecenoyl-[acp] in the cytosol. (3R)-3-Hydroxypalmitoyl-[acyl-carrier-protein] hydro-lyase (EC 4.2.1.59, 4.2.1.58, 4.2.1.60, 4.2.1.61), encoded by MAHDIM_03190 or MAHDIM_04390 or MAHDIM_04635. KEGG R04544; MetaNetX MNXR94881.
- H+ + NADH + (2E)-Hexadecenoyl-[acp] → NAD + hexadecanoyl-acp in the cytosol. Hexadecanoyl-[acyl-carrier protein]:malonyl-CoA C-acyltransferase(decarboxylating, oxoacyl- and enoyl-reducing) (EC 1.3.1.9), encoded by MAHDIM_03195 or MAHDIM_04390. KEGG R04969; MetaNetX MNXR109258.
- H+ + NADH + (2E)-Hexadecenoyl-[acp] → NAD + Palmitoyl-ACP in the cytosol. trans hexadecenoyl-[acp] reductase (EC 1.3.1.9), encoded by MAHDIM_03195.
- H+ + Malonyl-acyl-carrierprotein- + Palmitoyl-ACP → CO2 + ACP + 3-Oxooctadecanoyl-[acyl-carrier protein] in the cytosol. 3-oxoacyl-[acyl-carrier-protein] synthase (n-C18:0) (EC 2.3.1.179, 2.3.1.41), encoded by MAHDIM_04625.
- (R)-3-Hydroxydecanoyl-[acyl-carrier protein] ⇌ H2O + (2E)-Decenoyl-[acp] in the cytosol. (3R)-3-Hydroxybutanoyl-[acyl-carrier-protein] hydro-lyase (EC 4.2.1.59, 4.2.1.58, 4.2.1.60, 4.2.1.61), encoded by MAHDIM_03190 or MAHDIM_04390 or MAHDIM_04635. KEGG R04535; MetaNetX MNXR94876.
- H+ + NADH + (2E)-Decenoyl-[acp] → NAD + Decanoyl-ACP in the cytosol. Decanoyl-[acyl-carrier protein]:malonyl-CoA C-acyltransferase(decarboxylating, oxoacyl- and enoyl-reducing) (EC 1.3.1.9), encoded by MAHDIM_03195 or MAHDIM_04390. KEGG R04961; MetaNetX MNXR109252.
- H+ + Decanoyl-ACP + Malonyl-acyl-carrierprotein- → CO2 + 3-oxododecanoyl-acp + ACP in the cytosol. Decanoyl-[acyl-carrier protein]:malonyl-[acyl-carrier-protein] C-acyltransferase (decarboxylating) (EC 2.3.1.180), encoded by MAHDIM_04390 or MAHDIM_04605 or MAHDIM_04625. KEGG R04963; MetaNetX MNXR109254.
- (R)-3-Hydroxyoctanoyl-[acyl-carrier protein] → H2O + (2E)-Octenoyl-[acp] in the cytosol. (3R)-3-Hydroxybutanoyl-[acyl-carrier-protein] hydro-lyase (EC 4.2.1.59, 4.2.1.58, 4.2.1.60, 4.2.1.61), encoded by MAHDIM_03190 or MAHDIM_04390 or MAHDIM_04635. KEGG R04537; MetaNetX MNXR94888.
- H+ + NADH + (2E)-Octenoyl-[acp] → NAD + Octanoyl-ACP in the cytosol. Octanoyl-[acyl-carrier protein]:malonyl-CoA C-acyltransferase(decarboxylating, oxoacyl- and enoyl-reducing) (EC 1.3.1.9), encoded by MAHDIM_03195 or MAHDIM_04390. KEGG R04958; MetaNetX MNXR109249.
- H+ + Octanoyl-ACP + Malonyl-acyl-carrierprotein- → CO2 + 3-oxodecanoyl-acp + ACP in the cytosol. Octanoyl-[acyl-carrier protein]:malonyl-[acyl-carrier-protein] C-acyltransferase (decarboxylating) (EC 2.3.1.180), encoded by MAHDIM_04390 or MAHDIM_04605 or MAHDIM_04625. KEGG R04960; MetaNetX MNXR109251.
- HMA ⇌ H2O + (2E)-Tetradecenoyl-[acp] in the cytosol. (3R)-3-Hydroxypalmitoyl-[acyl-carrier-protein] hydro-lyase (EC 4.2.1.59, 4.2.1.58, 4.2.1.60, 4.2.1.61), encoded by MAHDIM_03190 or MAHDIM_04390 or MAHDIM_04635. KEGG R04568; MetaNetX MNXR94879.
- H+ + NADH + (2E)-Tetradecenoyl-[acp] → NAD + Myristoyl-ACP in the cytosol. Tetradecanoyl-[acyl-carrier protein]:malonyl-CoA C-acyltransferase(decarboxylating, oxoacyl- and enoyl-reducing) (EC 1.3.1.9), encoded by MAHDIM_03195 or MAHDIM_04390. KEGG R04966; MetaNetX MNXR109255.
- H+ + Myristoyl-ACP + Malonyl-acyl-carrierprotein- → CO2 + 3-oxohexadecanoyl-acp + ACP in the cytosol. Tetradecanoyl-[acyl-carrier protein]:malonyl-[acyl-carrier-protein] C-acyltransferase (decarboxylating) (EC 2.3.1.180), encoded by MAHDIM_04390 or MAHDIM_04605 or MAHDIM_04625. KEGG R04968; MetaNetX MNXR109257.
- H+ + NADH + trans-2,3-Dehydroacyl-[acyl-carrier protein] → NAD + Acyl-[acyl-carrier protein] in the cytosol. acyl-[acyl-carrier-protein]:NAD+ oxidoreductase (EC 1.3.1.9), encoded by MAHDIM_03195. KEGG R01403; MetaNetX MNXR106970.
- R-3-hydroxypalmitoyl-acyl-carrierprotein- ⇌ H2O + 2-Hexadecenoyl-[acyl-carrier protein] in the cytosol. (3R)-3-Hydroxypalmitoyl-[acyl-carrier protein] hydro-lyase (EC 4.2.1.59, 4.2.1.58, 4.2.1.60, 4.2.1.61), encoded by MAHDIM_03190 or MAHDIM_04635.
- H+ + NADH + (2E)-Octadecenoyl-[acp] → NAD + Stearoyl-[acyl-carrier protein] in the cytosol. rxn07579 (EC 1.3.1.9), encoded by MAHDIM_03195. KEGG R07765; MetaNetX MNXR111353.
- (R)-3-hydroxy-cis-dodec-5-enoyl-[acyl-carrier protein] → H2O + trans-3-cis-5-dodecenoyl-[acyl-carrier protein] in the cytosol. 3-hydroxyacyl-[acyl-carrier-protein] dehydratase (n-C12:1) (EC 4.2.1.59, 4.2.1.58, 4.2.1.60, 4.2.1.61), encoded by MAHDIM_03190 or MAHDIM_04635.
- H+ + NADH + trans-3-cis-5-dodecenoyl-[acyl-carrier protein] ⇌ NAD + cis-dodec-5-enoyl-[acyl-carrier protein] in the cytosol. enoyl-[acyl-carrier-protein] reductase (NADH) (n-C12:1) (EC 1.3.1.9), encoded by MAHDIM_03195.
- H+ + Malonyl-acyl-carrierprotein- + cis-dodec-5-enoyl-[acyl-carrier protein] → CO2 + ACP + 3-oxo-cis-myristol-7-eoyl-[acyl-carrier protein] in the cytosol. 3-oxoacyl-[acyl-carrier-protein] synthase (n-C14:1) (EC 2.3.1.179, 2.3.1.41), encoded by MAHDIM_04625.
- (R)-3-hydroxy-cis-myristol-7-eoyl-[acyl-carrier protein] → H2O + trans-3-cis-7-myristoleoyl-[acyl-carrier protein] in the cytosol. 3-hydroxyacyl-[acyl-carrier-protein] dehydratase (n-C14:1) (EC 4.2.1.59, 4.2.1.58, 4.2.1.60, 4.2.1.61), encoded by MAHDIM_03190 or MAHDIM_04635.
- H+ + NADH + trans-3-cis-7-myristoleoyl-[acyl-carrier protein] ⇌ NAD + Tetradecenoyl-ACP in the cytosol. enoyl-[acyl-carrier-protein] reductase (NADH) (n-C14:1) (EC 1.3.1.9), encoded by MAHDIM_03195.
- H+ + Malonyl-acyl-carrierprotein- + Tetradecenoyl-ACP → CO2 + ACP + 3-oxo-cis-palm-9-eoyl-[acyl-carrier protein] in the cytosol. 3-oxoacyl-[acyl-carrier-protein] synthase (n-C16:1) (EC 2.3.1.179, 2.3.1.41), encoded by MAHDIM_04625.
- (R)-3-hydroxy-cis-palm-9-eoyl-[acyl-carrier protein] → H2O + trans-3-cis-9-palmitoleoyl-[acyl-carrier protein] in the cytosol. 3-hydroxyacyl-[acyl-carrier-protein] dehydratase (n-C16:1) (EC 4.2.1.59, 4.2.1.58, 4.2.1.60, 4.2.1.61), encoded by MAHDIM_03190 or MAHDIM_04635.
- H+ + NADH + trans-3-cis-9-palmitoleoyl-[acyl-carrier protein] ⇌ NAD + Hexadecenoyl-ACP in the cytosol. enoyl-[acyl-carrier-protein] reductase (NADH) (n-C16:1) (EC 1.3.1.9), encoded by MAHDIM_03195.
- H+ + Malonyl-acyl-carrierprotein- + Hexadecenoyl-ACP → CO2 + ACP + 3-oxo-cis-vacc-11-enoyl-[acyl-carrier protein] in the cytosol. 3-oxoacyl-[acyl-carrier-protein] synthase (n-C18:1) (EC 2.3.1.179, 2.3.1.41), encoded by MAHDIM_04625.
- R-3-Hydroxyoctadecanoyl-acyl-carrierprotein- → H2O + trans-octadec-2-enoyl-[acyl-carrier protein] in the cytosol. 3-hydroxyacyl-[acyl-carrier-protein] dehydratase (n-C18:0) (EC 4.2.1.59, 4.2.1.58, 4.2.1.60, 4.2.1.61), encoded by MAHDIM_03190 or MAHDIM_04635. KEGG R07764; MetaNetX MNXR94883.
- (R)-3-hydroxy-cis-vacc-11-enoyl-[acyl-carrier protein] → H2O + trans-3-cis-11-vacceoyl-[acyl-carrier protein] in the cytosol. 3-hydroxyacyl-[acyl-carrier-protein] dehydratase (n-C18:1) (EC 4.2.1.59, 4.2.1.58, 4.2.1.60, 4.2.1.61), encoded by MAHDIM_03190 or MAHDIM_04635.
- H+ + NADH + trans-3-cis-11-vacceoyl-[acyl-carrier protein] ⇌ NAD + Octadecenoyl-ACP in the cytosol. enoyl-[acyl-carrier-protein] reductase (NADH) (n-C18:1) (EC 1.3.1.9), encoded by MAHDIM_03195.
- H+ + Malonyl-acyl-carrierprotein- + cis-dec-3-enoyl-[acyl-carrier protein] → CO2 + ACP + 3-oxo-cis-dodec-5-enoyl-[acyl-carrier protein] in the cytosol. 3-oxoacyl-[acyl-carrier-protein] synthase (n-C12:1) (EC 2.3.1.179, 2.3.1.41), encoded by MAHDIM_04625.
- 12 H+ + 8 NADPH + 4 Malonyl-acyl-carrierprotein- + Iso-C6:0 ACP → 4 H2O + 4 CO2 + 8 NADP + 4 ACP + Iso-C14:0 ACP in the cytosol. b-ketoacyl synthetase (Iso-C14:0) (EC 2.3.1.179, 2.3.1.41), encoded by MAHDIM_04625.
- 12 H+ + 8 NADPH + 4 Malonyl-acyl-carrierprotein- + Iso-C7:0 ACP → 4 H2O + 4 CO2 + 8 NADP + 4 ACP + iso-C15:0 ACP in the cytosol. b-ketoacyl synthetase (Iso-C15:0) (EC 2.3.1.179, 2.3.1.41), encoded by MAHDIM_04625.
- 15 H+ + 10 NADPH + 5 Malonyl-acyl-carrierprotein- + Fatty Acid (n-C5:0 ACP) → 5 H2O + 5 CO2 + 10 NADP + 5 ACP + pentadecanoyl-ACP (n-C15:0ACP) in the cytosol. b-ketoacyl synthetase (C15:0) (EC 2.3.1.179, 2.3.1.41), encoded by MAHDIM_04625.
- 15 H+ + 10 NADPH + 5 Malonyl-acyl-carrierprotein- + Iso-C6:0 ACP → 5 H2O + 5 CO2 + 10 NADP + 5 ACP + Iso-C16:0 ACP in the cytosol. b-ketoacyl synthetase (Iso-C16:0) (EC 2.3.1.179, 2.3.1.41), encoded by MAHDIM_04625.
- 18 H+ + 12 NADPH + 6 Malonyl-acyl-carrierprotein- + Fatty Acid (n-C5:0 ACP) → 6 H2O + 6 CO2 + 12 NADP + 6 ACP + heptadecanoyl-ACP (n-C17:0ACP) in the cytosol. b-ketoacyl synthetase (C17:0) (EC 2.3.1.179, 2.3.1.41), encoded by MAHDIM_04625.
- H+ + Malonyl-acyl-carrierprotein- → CO2 + Acetyl-ACP in the cytosol. MALONYL-ACPDECARBOX-RXN (EC 2.3.1.179, 2.3.1.41), encoded by MAHDIM_04625.
- H+ + Malonyl-acyl-carrierprotein- + Acetyl-ACP → CO2 + Acetoacetyl-ACP + ACP in the cytosol. Acyl-[acyl-carrier-protein]:malonyl-[acyl-carrier-protein] C-acyltransferase (decarboxylating) (EC 2.3.1.180), encoded by MAHDIM_04390 or MAHDIM_04605 or MAHDIM_04625. KEGG R04355; MetaNetX MNXR100912.

Genes: MAHDIM_03195, MAHDIM_04390, MAHDIM_03190, MAHDIM_04635, MAHDIM_04605, MAHDIM_04625